ALA transport in Acinetobacter baumannii strain 470.2929
Subsystem of iCN718 strain model 470.2929, a genome-scale metabolic model of Acinetobacter baumannii strain 470.2929. It holds 3 reactions and 1 gene.

- L-Alanine [extracellular space] + ATP C10H12N5O13P3 [cytosol] + H2O [cytosol] -> ADP C10H12N5O10P2 [cytosol] + L-Alanine [cytosol] + H+ [cytosol] + Phosphate [cytosol]. L-alanine transport via ABC system, no gene assigned.
- L-Alanine [extracellular space] + H+ [extracellular space] -> L-Alanine [cytosol] + H+ [cytosol]. L alanine reversible transport via proton symport, no gene assigned.
- L-Alanine [extracellular space] + Sodium [extracellular space] -> L-Alanine [cytosol] + Sodium [cytosol]. Alanine-Sodium symporter, encoded by ABAYE0689.